One subsystem of output_orthofinder_from_HS (PaulineGHG/aucomana), a genome-scale metabolic model of an organism or community that the file does not name: 3 reactions and 4 genes.

- protoheme + 2 H+ <-> protoporphyrin IX + Fe2+ in the cytosol. ferrochelatase, encoded by ECIAI1_0478.
- uroporphyrinogen-III + 4 H+ -> coproporphyrinogen III + 4 CO2 in the cytosol. uroporphyrinogen decarboxylase, encoded by ECIAI1_4212.
- 2 S-adenosyl-L-methionine + coproporphyrinogen III -> protoporphyrinogen IX + 2 CO2 + 2 L-methionine + 2 5'-deoxyadenosine in the cytosol. putative oxygen-independent coproporphyrinogen III oxidase, encoded by (ECIAI1_4066) or (ECIAI1_3088).

Subsystem: heme b biosynthesis II (oxygen-independent)